Propanoate metabolism in Salmonella enterica subsp enterica serovar Agona str 53 F 08
Subsystem of AGORA2 Salmonella enterica subsp enterica serovar Agona str 53 F 08, a genome-scale metabolic model of Salmonella enterica subsp enterica serovar Agona str 53 F 08, version 2.01. It holds 16 reactions and 35 genes.

reaction | equation | compartment | EC | gene rule | PMID
12PPDSDH: S Propane 1 2 diol dehydratase | (S)-propane-1,2-diol -> H2O + Propanal | cytosol | 4.2.1.28 | (SA53_RS21440 or WP_001256899.1) or (SA53_RS21430 or WP_001090597.1) or (WP_000405048.1 or SA53_RS21435) | -
2HBO: 2-Hydroxybutyrate:NAD+ Oxidoreductase | 2-Hydroxybutyrate + NAD+ <-> 2-Oxobutanoate + H+ + NADH | cytosol | 1.1.1.27 | SA53_RS13235 | -
OBTFL: 2-Oxobutanoate formate lyase | 2-Oxobutanoate + CoA -> Formate + Propanoyl-CoA | cytosol | 2.3.1.54 | (SA53_RS19020 or SA53_RS23295 or SA53_RS12535) or SA53_RS23295 | -
MCITS: 2-Methylcitrate Synthase | H2O + Oxaloacetate + Propanoyl-CoA -> 2-methylcitrate(3-) + CoA + H+ | cytosol | 2.3.3.5 | (WP_000132749.1 or SA53_RS18590) or SA53_RS22175 | -
MCITD: 2-methylcitrate dehydratase | 2-methylcitrate(3-) -> (Z)-but-2-ene-1,2,3-tricarboxylate + H2O | cytosol | 4.2.1.79 | SA53_RS18595 or WP_000107078.1 | -
MICITD: 2-methylisocitrate dehydratase | (Z)-but-2-ene-1,2,3-tricarboxylate + H2O -> (2S,3R)-3-hydroxybutane-1,2,3-tricarboxylate | cytosol | 4.2.1.99 | - | -
MCITL2: methylisocitrate lyase | (2S,3R)-3-hydroxybutane-1,2,3-tricarboxylate <-> Pyruvate + Succinate | cytosol | 4.1.3.30 | SA53_RS18585 | -
MALCOAPYRCT: Malonyl CoA pyruvate carboxytransferase | Malonyl-CoA + Pyruvate <-> Acetyl-CoA + Oxaloacetate | cytosol | - | SA53_RS25335 | -
PYRCT: S 2 Methyl 3 oxopropanoyl CoA pyruvate carboxyltransferase | (S)-methylmalonyl-CoA(5-) + Pyruvate <-> Oxaloacetate + Propanoyl-CoA | cytosol | - | SA53_RS25335 | -
PTA2: Phosphate acetyltransferase | phosphate + Propanoyl-CoA -> CoA + Propanoyl phosphate | cytosol | 2.3.1.8 | WP_000086692.1 or SA53_RS07485 | -
PPAKr: Propionate kinase | ADP + Propanoyl phosphate <-> ATP + Propionate | cytosol | 2.7.2.1 | (SA53_RS23300 or SA53_RS07480 or WP_000095689.1) or (WP_001001854.1 or SA53_RS23300 or WP_000120647.1) or SA53_RS21355 or (WP_000120647.1 or SA53_RS23300 or WP_001001854.1) | -
ACCOAL: Acetate Coenzyme A Ligase (ADP-Forming) | ATP + CoA + Propionate -> ADP + phosphate + Propanoyl-CoA | cytosol | 6.2.1.13 | (WP_000010212.1 or SA53_RS18600) and (WP_000083877.1 or SA53_RS23010) | -
ACS2: Acetyl Coenzyme A Synthase (Propionate) | ATP + CoA + Propionate -> AMP + Propanoyl-CoA + Diphosphate | cytosol | 6.2.1.17 | WP_000010212.1 or SA53_RS18600 | -
3HPPD: 3-Hydroxypropionate Dehydrogenase | 3-hydroxypropionate + NAD+ <-> H+ + 3-oxopropanoate + NADH | cytosol | 1.1.1.59 | SA53_RS18325 | -
MMSAD5: 3-Oxopropanoate:NADP+ oxidoreductase (decarboxylating, CoA-acetylating) | CoA + 3-oxopropanoate + NADP+ <-> H+ + Malonyl-CoA + NADPH | cytosol | - | SA53_RS13980 or WP_000799940.1 or WP_001289141.1 | -
AACOAT: Acetoacetyl Coenzyme A:Acetate Coa-Transferase | Acetoacetate + ATP + CoA -> Acetoacetyl-CoA + AMP + Diphosphate | cytosol | 6.2.1.16 | (WP_001532413.1 or SA53_RS16295) and unknown gene | -